Pathway: Metabolic pathways - Bacillus infantis (part 1 of 8)
KEGG pathway bif01100
Organism: Bacillus infantis (Prokaryotes > Bacteria > Bacilli > Bacillus)
Projected from a reference pathway through KEGG orthologs, so not all of it need apply to this organism.
Class: Pathway map

## Fatty acid biosynthesis, elongation (module M00083, complete in this genome)
1) Acetyl-[acyl-carrier protein] + Malonyl-[acyl-carrier protein] <=> Acetoacetyl-[acp]. Acetyl-[acyl-carrier protein] + Malonyl-[acyl-carrier protein] <=> Acetoacetyl-[acp] + CO2 + Acyl-carrier protein (R04355, EC 2.3.1.179). Catalysed by 3-oxoacyl-[acyl-carrier-protein] synthase II: N288_07565.
2) Acetoacetyl-[acp] <=> (3R)-3-Hydroxybutanoyl-[acyl-carrier protein]. (3R)-3-Hydroxybutanoyl-[acyl-carrier protein] + NADP+ <=> Acetoacetyl-[acp] + NADPH + H+ (R04533, EC 1.1.1.100). Catalysed by 3-oxoacyl-[acyl-carrier protein] reductase: N288_02905, N288_07180, N288_08550, N288_09495, fabG (N288_10105), N288_14765, fabG (N288_16025), N288_25105.
3) (3R)-3-Hydroxybutanoyl-[acyl-carrier protein] <=> But-2-enoyl-[acyl-carrier protein]. (3R)-3-Hydroxybutanoyl-[acyl-carrier protein] <=> But-2-enoyl-[acyl-carrier protein] + H2O (R04428, EC 4.2.1.59). Catalysed by 3-hydroxyacyl-[acyl-carrier-protein] dehydratase: N288_23530.
4) But-2-enoyl-[acyl-carrier protein] <=> Butyryl-[acp]. Butyryl-[acp] + NAD+ <=> But-2-enoyl-[acyl-carrier protein] + NADH + H+ (R04429, EC 1.3.1.9). Catalysed by enoyl-[acyl-carrier protein] reductase I: N288_07750; enoyl-[acyl-carrier protein] reductase II: N288_11485. Alternatively: Butyryl-[acp] + NADP+ <=> But-2-enoyl-[acyl-carrier protein] + NADPH + H+ (R04430, EC 1.3.1.10, 1.3.1.104). Catalysed by enoyl-[acyl-carrier protein] reductase I: N288_07750; enoyl-[acyl-carrier protein] reductase III: N288_05665.
5) Butyryl-[acp] + Malonyl-[acyl-carrier protein] <=> 3-Oxohexanoyl-[acp]. Butyryl-[acp] + Malonyl-[acyl-carrier protein] <=> 3-Oxohexanoyl-[acp] + CO2 + Acyl-carrier protein (R04952, EC 2.3.1.179). Catalysed by 3-oxoacyl-[acyl-carrier-protein] synthase II: N288_07565.
6) 3-Oxohexanoyl-[acp] <=> (3R)-3-Hydroxyhexanoyl-[acyl-carrier protein]. (3R)-3-Hydroxyhexanoyl-[acyl-carrier protein] + NADP+ <=> 3-Oxohexanoyl-[acp] + NADPH + H+ (R04953, EC 1.1.1.100). Catalysed by 3-oxoacyl-[acyl-carrier protein] reductase: N288_02905, N288_07180, N288_08550, N288_09495, fabG, N288_14765, N288_25105.
7) (3R)-3-Hydroxyhexanoyl-[acyl-carrier protein] <=> trans-Hex-2-enoyl-[acp]. (3R)-3-Hydroxyhexanoyl-[acyl-carrier protein] <=> trans-Hex-2-enoyl-[acp] + H2O (R04954, EC 4.2.1.59). Catalysed by 3-hydroxyacyl-[acyl-carrier-protein] dehydratase: N288_23530.
8) trans-Hex-2-enoyl-[acp] <=> Hexanoyl-[acp]. Hexanoyl-[acp] + NAD+ <=> trans-Hex-2-enoyl-[acp] + NADH + H+ (R04955, EC 1.3.1.9). Catalysed by enoyl-[acyl-carrier protein] reductase I: N288_07750; enoyl-[acyl-carrier protein] reductase II: N288_11485. Alternatively: Hexanoyl-[acp] + NADP+ <=> trans-Hex-2-enoyl-[acp] + NADPH + H+ (R04956, EC 1.3.1.10, 1.3.1.104). Catalysed by enoyl-[acyl-carrier protein] reductase I: N288_07750; enoyl-[acyl-carrier protein] reductase III: N288_05665.
9) Hexanoyl-[acp] + Malonyl-[acyl-carrier protein] <=> 3-Oxooctanoyl-[acp]. Hexanoyl-[acp] + Malonyl-[acyl-carrier protein] <=> 3-Oxooctanoyl-[acp] + CO2 + Acyl-carrier protein (R04957, EC 2.3.1.179). Catalysed by 3-oxoacyl-[acyl-carrier-protein] synthase II: N288_07565.
10) 3-Oxooctanoyl-[acp] <=> (3R)-3-Hydroxyoctanoyl-[acyl-carrier protein]. (3R)-3-Hydroxyoctanoyl-[acyl-carrier protein] + NADP+ <=> 3-Oxooctanoyl-[acp] + NADPH + H+ (R04536, EC 1.1.1.100). Catalysed by 3-oxoacyl-[acyl-carrier protein] reductase: N288_02905, N288_07180, N288_08550, N288_09495, fabG, N288_14765, N288_25105.
11) (3R)-3-Hydroxyoctanoyl-[acyl-carrier protein] <=> trans-Oct-2-enoyl-[acp]. (3R)-3-Hydroxyoctanoyl-[acyl-carrier protein] <=> trans-Oct-2-enoyl-[acp] + H2O (R04537, EC 4.2.1.59). Catalysed by 3-hydroxyacyl-[acyl-carrier-protein] dehydratase: N288_23530.
12) trans-Oct-2-enoyl-[acp] <=> Octanoyl-[acp]. Octanoyl-[acp] + NAD+ <=> trans-Oct-2-enoyl-[acp] + NADH + H+ (R04958, EC 1.3.1.9). Catalysed by enoyl-[acyl-carrier protein] reductase I: N288_07750; enoyl-[acyl-carrier protein] reductase II: N288_11485. Alternatively: Octanoyl-[acp] + NADP+ <=> trans-Oct-2-enoyl-[acp] + NADPH + H+ (R04959, EC 1.3.1.10, 1.3.1.104). Catalysed by enoyl-[acyl-carrier protein] reductase I: N288_07750; enoyl-[acyl-carrier protein] reductase III: N288_05665.
13) Octanoyl-[acp] + Malonyl-[acyl-carrier protein] <=> 3-Oxodecanoyl-[acp]. Octanoyl-[acp] + Malonyl-[acyl-carrier protein] <=> 3-Oxodecanoyl-[acp] + CO2 + Acyl-carrier protein (R04960, EC 2.3.1.179). Catalysed by 3-oxoacyl-[acyl-carrier-protein] synthase II: N288_07565.
14) 3-Oxodecanoyl-[acp] <=> (3R)-3-Hydroxydecanoyl-[acyl-carrier protein]. (3R)-3-Hydroxydecanoyl-[acyl-carrier protein] + NADP+ <=> 3-Oxodecanoyl-[acp] + NADPH (R04534, EC 1.1.1.100). Catalysed by 3-oxoacyl-[acyl-carrier protein] reductase: N288_02905, N288_07180, N288_08550, N288_09495, fabG, N288_14765, N288_25105.
15) (3R)-3-Hydroxydecanoyl-[acyl-carrier protein] <=> trans-Dec-2-enoyl-[acp]. (3R)-3-Hydroxydecanoyl-[acyl-carrier protein] <=> trans-Dec-2-enoyl-[acp] + H2O (R04535, EC 4.2.1.59). Catalysed by 3-hydroxyacyl-[acyl-carrier-protein] dehydratase: N288_23530.
16) trans-Dec-2-enoyl-[acp] <=> Decanoyl-[acp]. Decanoyl-[acp] + NAD+ <=> trans-Dec-2-enoyl-[acp] + NADH + H+ (R04961, EC 1.3.1.9). Catalysed by enoyl-[acyl-carrier protein] reductase I: N288_07750; enoyl-[acyl-carrier protein] reductase II: N288_11485. Alternatively: Decanoyl-[acp] + NADP+ <=> trans-Dec-2-enoyl-[acp] + NADPH + H+ (R04962, EC 1.3.1.10, 1.3.1.104). Catalysed by enoyl-[acyl-carrier protein] reductase I: N288_07750; enoyl-[acyl-carrier protein] reductase III: N288_05665.
17) Decanoyl-[acp] + Malonyl-[acyl-carrier protein] <=> 3-Oxododecanoyl-[acp]. Decanoyl-[acp] + Malonyl-[acyl-carrier protein] <=> 3-Oxododecanoyl-[acp] + CO2 + Acyl-carrier protein (R04963, EC 2.3.1.179). Catalysed by 3-oxoacyl-[acyl-carrier-protein] synthase II: N288_07565.
18) 3-Oxododecanoyl-[acp] <=> (3R)-3-Hydroxydodecanoyl-[acyl-carrier protein]. (3R)-3-Hydroxydodecanoyl-[acyl-carrier protein] + NADP+ <=> 3-Oxododecanoyl-[acp] + NADPH + H+ (R04964, EC 1.1.1.100). Catalysed by 3-oxoacyl-[acyl-carrier protein] reductase: N288_02905, N288_07180, N288_08550, N288_09495, fabG, N288_14765, N288_25105.
19) (3R)-3-Hydroxydodecanoyl-[acyl-carrier protein] <=> trans-Dodec-2-enoyl-[acp]. (3R)-3-Hydroxydodecanoyl-[acyl-carrier protein] <=> trans-Dodec-2-enoyl-[acp] + H2O (R04965, EC 4.2.1.59). Catalysed by 3-hydroxyacyl-[acyl-carrier-protein] dehydratase: N288_23530.
20) trans-Dodec-2-enoyl-[acp] <=> Dodecanoyl-[acyl-carrier protein]. Dodecanoyl-[acyl-carrier protein] + NAD+ <=> trans-Dodec-2-enoyl-[acp] + NADH + H+ (R04724, EC 1.3.1.9). Catalysed by enoyl-[acyl-carrier protein] reductase I: N288_07750; enoyl-[acyl-carrier protein] reductase II: N288_11485. Alternatively: Dodecanoyl-[acyl-carrier protein] + NADP+ <=> trans-Dodec-2-enoyl-[acp] + NADPH + H+ (R04725, EC 1.3.1.10, 1.3.1.104). Catalysed by enoyl-[acyl-carrier protein] reductase I: N288_07750; enoyl-[acyl-carrier protein] reductase III: N288_05665.
21) Dodecanoyl-[acyl-carrier protein] + Malonyl-[acyl-carrier protein] <=> 3-Oxotetradecanoyl-[acp]. Dodecanoyl-[acyl-carrier protein] + Malonyl-[acyl-carrier protein] <=> 3-Oxotetradecanoyl-[acp] + CO2 + Acyl-carrier protein (R04726, EC 2.3.1.179). Catalysed by 3-oxoacyl-[acyl-carrier-protein] synthase II: N288_07565.
22) 3-Oxotetradecanoyl-[acp] <=> (3R)-3-Hydroxytetradecanoyl-[acyl-carrier protein]. (3R)-3-Hydroxytetradecanoyl-[acyl-carrier protein] + NADP+ <=> 3-Oxotetradecanoyl-[acp] + NADPH + H+ (R04566, EC 1.1.1.100). Catalysed by 3-oxoacyl-[acyl-carrier protein] reductase: N288_02905, N288_07180, N288_08550, N288_09495, fabG, N288_14765, N288_25105.
23) (3R)-3-Hydroxytetradecanoyl-[acyl-carrier protein] <=> trans-Tetradec-2-enoyl-[acp]. (3R)-3-Hydroxytetradecanoyl-[acyl-carrier protein] <=> trans-Tetradec-2-enoyl-[acp] + H2O (R04568, EC 4.2.1.59). Catalysed by 3-hydroxyacyl-[acyl-carrier-protein] dehydratase: N288_23530.
24) trans-Tetradec-2-enoyl-[acp] <=> Tetradecanoyl-[acp]. Tetradecanoyl-[acp] + NAD+ <=> trans-Tetradec-2-enoyl-[acp] + NADH + H+ (R04966, EC 1.3.1.9). Catalysed by enoyl-[acyl-carrier protein] reductase I: N288_07750; enoyl-[acyl-carrier protein] reductase II: N288_11485. Alternatively: Tetradecanoyl-[acp] + NADP+ <=> trans-Tetradec-2-enoyl-[acp] + NADPH + H+ (R04967, EC 1.3.1.10, 1.3.1.104). Catalysed by enoyl-[acyl-carrier protein] reductase I: N288_07750; enoyl-[acyl-carrier protein] reductase III: N288_05665.
25) Tetradecanoyl-[acp] + Malonyl-[acyl-carrier protein] <=> 3-Oxohexadecanoyl-[acp]. Tetradecanoyl-[acp] + Malonyl-[acyl-carrier protein] <=> 3-Oxohexadecanoyl-[acp] + CO2 + Acyl-carrier protein (R04968, EC 2.3.1.179). Catalysed by 3-oxoacyl-[acyl-carrier-protein] synthase II: N288_07565.
26) 3-Oxohexadecanoyl-[acp] <=> (3R)-3-Hydroxypalmitoyl-[acyl-carrier protein]. (3R)-3-Hydroxypalmitoyl-[acyl-carrier protein] + NADP+ <=> 3-Oxohexadecanoyl-[acp] + NADPH + H+ (R04543, EC 1.1.1.100). Catalysed by 3-oxoacyl-[acyl-carrier protein] reductase: N288_02905, N288_07180, N288_08550, N288_09495, fabG, N288_14765, N288_25105.
27) (3R)-3-Hydroxypalmitoyl-[acyl-carrier protein] <=> trans-Hexadec-2-enoyl-[acp]. (3R)-3-Hydroxypalmitoyl-[acyl-carrier protein] <=> trans-Hexadec-2-enoyl-[acp] + H2O (R04544, EC 4.2.1.59). Catalysed by 3-hydroxyacyl-[acyl-carrier-protein] dehydratase: N288_23530.
28) trans-Hexadec-2-enoyl-[acp] <=> Hexadecanoyl-[acp]. Hexadecanoyl-[acp] + NAD+ <=> trans-Hexadec-2-enoyl-[acp] + NADH + H+ (R04969, EC 1.3.1.9). Catalysed by enoyl-[acyl-carrier protein] reductase I: N288_07750; enoyl-[acyl-carrier protein] reductase II: N288_11485. Alternatively: Hexadecanoyl-[acp] + NADP+ <=> trans-Hexadec-2-enoyl-[acp] + NADPH + H+ (R04970, EC 1.3.1.10, 1.3.1.104). Catalysed by enoyl-[acyl-carrier protein] reductase I: N288_07750; enoyl-[acyl-carrier protein] reductase III: N288_05665.

## beta-Oxidation (module M00087, complete in this genome)
1) Palmitoyl-CoA <=> trans-Hexadec-2-enoyl-CoA. Palmitoyl-CoA + FAD <=> trans-Hexadec-2-enoyl-CoA + FADH2 (R01279, EC 1.3.8.7). Catalysed by acyl-CoA dehydrogenase: N288_07805, N288_11575.
2) trans-Hexadec-2-enoyl-CoA <=> (S)-3-Hydroxyhexadecanoyl-CoA. (S)-3-Hydroxyhexadecanoyl-CoA <=> trans-Hexadec-2-enoyl-CoA + H2O (R04738, EC 4.2.1.17). Catalysed by enoyl-CoA hydratase: N288_19405.
3) (S)-3-Hydroxyhexadecanoyl-CoA <=> 3-Oxopalmitoyl-CoA. (S)-3-Hydroxyhexadecanoyl-CoA + NAD+ <=> 3-Oxopalmitoyl-CoA + NADH + H+ (R04737, EC 1.1.1.35). Catalysed by 3-hydroxyacyl-CoA dehydrogenase: N288_05050; 3-hydroxyacyl-CoA dehydrogenase: N288_21215.
4) 3-Oxopalmitoyl-CoA <=> Tetradecanoyl-CoA + Acetyl-CoA. Tetradecanoyl-CoA + Acetyl-CoA <=> CoA + 3-Oxopalmitoyl-CoA (R03991, EC 2.3.1.16). Catalysed by acetyl-CoA acyltransferase: N288_11580, N288_21210.
5) Tetradecanoyl-CoA <=> trans-Tetradec-2-enoyl-CoA. Tetradecanoyl-CoA + FAD <=> trans-Tetradec-2-enoyl-CoA + FADH2 (R03990, EC 1.3.8.7). Catalysed by acyl-CoA dehydrogenase: N288_07805, N288_11575.
6) trans-Tetradec-2-enoyl-CoA <=> (S)-3-Hydroxytetradecanoyl-CoA. (S)-3-Hydroxytetradecanoyl-CoA <=> trans-Tetradec-2-enoyl-CoA + H2O (R04740, EC 4.2.1.17). Catalysed by enoyl-CoA hydratase: N288_19405.
7) (S)-3-Hydroxytetradecanoyl-CoA <=> 3-Oxotetradecanoyl-CoA. (S)-3-Hydroxytetradecanoyl-CoA + NAD+ <=> 3-Oxotetradecanoyl-CoA + NADH (R04739, EC 1.1.1.35). Catalysed by 3-hydroxyacyl-CoA dehydrogenase: N288_05050; 3-hydroxyacyl-CoA dehydrogenase: N288_21215.
8) 3-Oxotetradecanoyl-CoA <=> Lauroyl-CoA + Acetyl-CoA. Lauroyl-CoA + Acetyl-CoA <=> CoA + 3-Oxotetradecanoyl-CoA (R03858, EC 2.3.1.16). Catalysed by acetyl-CoA acyltransferase: N288_11580, N288_21210.
9) Lauroyl-CoA <=> 2-trans-Dodecenoyl-CoA. Lauroyl-CoA + FAD <=> 2-trans-Dodecenoyl-CoA + FADH2 (R03857, EC 1.3.8.7). Catalysed by acyl-CoA dehydrogenase: N288_07805, N288_11575.
10) 2-trans-Dodecenoyl-CoA <=> (S)-3-Hydroxydodecanoyl-CoA. (S)-3-Hydroxydodecanoyl-CoA <=> 2-trans-Dodecenoyl-CoA + H2O (R04170, EC 4.2.1.17). Catalysed by enoyl-CoA hydratase: N288_19405.
11) (S)-3-Hydroxydodecanoyl-CoA <=> 3-Oxododecanoyl-CoA. (S)-3-Hydroxydodecanoyl-CoA + NAD+ <=> 3-Oxododecanoyl-CoA + NADH + H+ (R04741, EC 1.1.1.35). Catalysed by 3-hydroxyacyl-CoA dehydrogenase: N288_05050; 3-hydroxyacyl-CoA dehydrogenase: N288_21215.
12) 3-Oxododecanoyl-CoA <=> Decanoyl-CoA + Acetyl-CoA. Decanoyl-CoA + Acetyl-CoA <=> CoA + 3-Oxododecanoyl-CoA (R04742, EC 2.3.1.16). Catalysed by acetyl-CoA acyltransferase: N288_11580, N288_21210.
13) Decanoyl-CoA <=> trans-Dec-2-enoyl-CoA. Decanoyl-CoA + FAD <=> trans-Dec-2-enoyl-CoA + FADH2 (R04754, EC 1.3.8.7). Catalysed by acyl-CoA dehydrogenase: N288_07805, N288_11575.
14) trans-Dec-2-enoyl-CoA <=> (S)-Hydroxydecanoyl-CoA. (S)-Hydroxydecanoyl-CoA <=> trans-Dec-2-enoyl-CoA + H2O (R04744, EC 4.2.1.17). Catalysed by enoyl-CoA hydratase: N288_19405.
15) (S)-Hydroxydecanoyl-CoA <=> 3-Oxodecanoyl-CoA. (S)-Hydroxydecanoyl-CoA + NAD+ <=> 3-Oxodecanoyl-CoA + NADH + H+ (R04743, EC 1.1.1.35). Catalysed by 3-hydroxyacyl-CoA dehydrogenase: N288_05050; 3-hydroxyacyl-CoA dehydrogenase: N288_21215.
16) 3-Oxodecanoyl-CoA <=> Octanoyl-CoA + Acetyl-CoA. Octanoyl-CoA + Acetyl-CoA <=> CoA + 3-Oxodecanoyl-CoA (R03778, EC 2.3.1.16). Catalysed by acetyl-CoA acyltransferase: N288_11580, N288_21210.
17) Octanoyl-CoA <=> trans-Oct-2-enoyl-CoA. Octanoyl-CoA + FAD <=> trans-Oct-2-enoyl-CoA + FADH2 (R03777, EC 1.3.8.7). Catalysed by acyl-CoA dehydrogenase: N288_07805, N288_11575.
18) trans-Oct-2-enoyl-CoA <=> (S)-3-Hydroxyoctanoyl-CoA. (S)-3-Hydroxyoctanoyl-CoA <=> trans-Oct-2-enoyl-CoA + H2O (R04746, EC 4.2.1.17). Catalysed by enoyl-CoA hydratase: N288_19405.
19) (S)-3-Hydroxyoctanoyl-CoA <=> 3-Oxooctanoyl-CoA. (S)-3-Hydroxyoctanoyl-CoA + NAD+ <=> 3-Oxooctanoyl-CoA + NADH + H+ (R04745, EC 1.1.1.35). Catalysed by 3-hydroxyacyl-CoA dehydrogenase: N288_05050; 3-hydroxyacyl-CoA dehydrogenase: N288_21215.
20) 3-Oxooctanoyl-CoA <=> Hexanoyl-CoA + Acetyl-CoA. Hexanoyl-CoA + Acetyl-CoA <=> CoA + 3-Oxooctanoyl-CoA (R04747, EC 2.3.1.16). Catalysed by acetyl-CoA acyltransferase: N288_11580, N288_21210.
21) Hexanoyl-CoA <=> trans-Hex-2-enoyl-CoA. Hexanoyl-CoA + FAD <=> trans-Hex-2-enoyl-CoA + FADH2 (R04751, EC 1.3.8.1, 1.3.8.7). Catalysed by butyryl-CoA dehydrogenase: N288_23935; acyl-CoA dehydrogenase: N288_07805, N288_11575.
22) trans-Hex-2-enoyl-CoA <=> (S)-Hydroxyhexanoyl-CoA. Reaction R04749. No gene is listed for this step.
23) (S)-Hydroxyhexanoyl-CoA <=> 3-Oxohexanoyl-CoA. (S)-Hydroxyhexanoyl-CoA + NAD+ <=> 3-Oxohexanoyl-CoA + NADH + H+ (R04748, EC 1.1.1.35). Catalysed by 3-hydroxyacyl-CoA dehydrogenase: N288_05050; 3-hydroxyacyl-CoA dehydrogenase: N288_21215.
24) 3-Oxohexanoyl-CoA <=> Butanoyl-CoA + Acetyl-CoA. Acetyl-CoA + Butanoyl-CoA <=> CoA + 3-Oxohexanoyl-CoA (R01177, EC 2.3.1.16, 2.3.1.9). Catalysed by acetyl-CoA C-acetyltransferase: N288_07185, N288_17535, N288_23950; acetyl-CoA acyltransferase: N288_11580, N288_21210.
25) Butanoyl-CoA <=> Crotonoyl-CoA. Butanoyl-CoA + FAD <=> FADH2 + Crotonoyl-CoA (R01175, EC 1.3.8.1, 1.3.8.7). Catalysed by butyryl-CoA dehydrogenase: N288_23935; acyl-CoA dehydrogenase: N288_07805, N288_11575.
26) Crotonoyl-CoA <=> (S)-3-Hydroxybutanoyl-CoA. (S)-3-Hydroxybutanoyl-CoA <=> Crotonoyl-CoA + H2O (R03026, EC 4.2.1.150, 4.2.1.17). Catalysed by short-chain-enoyl-CoA hydratase: N288_07045, N288_07830; enoyl-CoA hydratase: N288_19405.
27) (S)-3-Hydroxybutanoyl-CoA <=> Acetoacetyl-CoA. (S)-3-Hydroxybutanoyl-CoA + NAD+ <=> Acetoacetyl-CoA + NADH + H+ (R01975, EC 1.1.1.35). Catalysed by 3-hydroxyacyl-CoA dehydrogenase: N288_05050; 3-hydroxyacyl-CoA dehydrogenase: N288_21215.
28) Acetoacetyl-CoA <=> Acetyl-CoA. 2 Acetyl-CoA <=> CoA + Acetoacetyl-CoA (R00238, EC 2.3.1.16, 2.3.1.9). Catalysed by acetyl-CoA C-acetyltransferase: N288_07185, N288_17535, N288_23950; acetyl-CoA acyltransferase: N288_11580, N288_21210.

## Citrate cycle (TCA cycle, Krebs cycle) (module M00009, complete in this genome)
1) Acetyl-CoA + Oxaloacetate <=> Citrate. Citrate + CoA <=> Acetyl-CoA + H2O + Oxaloacetate (R00351, EC 2.3.3.1). Catalysed by citrate synthase: N288_19605, N288_20285.
2) Citrate <=> Isocitrate. Citrate <=> cis-Aconitate + H2O (R01325, EC 4.2.1.3). Catalysed by aconitate hydratase: N288_11685. Then: Isocitrate <=> cis-Aconitate + H2O (R01900, EC 4.2.1.3). Catalysed by aconitate hydratase: N288_11685. Alternatively: Citrate <=> Isocitrate (R01324, EC 4.2.1.3). Catalysed by aconitate hydratase: N288_11685.
3) Isocitrate <=> 2-Oxoglutarate. Isocitrate + NADP+ <=> Oxalosuccinate + NADPH + H+ (R01899, EC 1.1.1.42). Catalysed by isocitrate dehydrogenase: N288_19600. Then: Oxalosuccinate <=> 2-Oxoglutarate + CO2 (R00268, EC 1.1.1.42). Catalysed by isocitrate dehydrogenase: N288_19600. Alternatively: Isocitrate + NADP+ <=> 2-Oxoglutarate + CO2 + NADPH + H+ (R00267, EC 1.1.1.42). Catalysed by isocitrate dehydrogenase: N288_19600.
4) 2-Oxoglutarate + Enzyme N6-(lipoyl)lysine => [Dihydrolipoyllysine-residue succinyltransferase] S-succinyldihydrolipoyllysine. 2-Oxoglutarate + Thiamin diphosphate <=> 3-Carboxy-1-hydroxypropyl-ThPP + CO2 (R00621, EC 1.2.4.2). Catalysed by 2-oxoglutarate dehydrogenase E1 component: N288_12450. Then: 3-Carboxy-1-hydroxypropyl-ThPP + Enzyme N6-(lipoyl)lysine <=> [Dihydrolipoyllysine-residue succinyltransferase] S-succinyldihydrolipoyllysine + Thiamin diphosphate (R03316, EC 1.2.4.2). Catalysed by 2-oxoglutarate dehydrogenase E1 component: N288_12450. Alternatively: 2-Oxoglutarate + Enzyme N6-(lipoyl)lysine <=> [Dihydrolipoyllysine-residue succinyltransferase] S-succinyldihydrolipoyllysine + CO2 (R01700, EC 1.2.4.2). Catalysed by 2-oxoglutarate dehydrogenase E1 component: N288_12450.
5) [Dihydrolipoyllysine-residue succinyltransferase] S-succinyldihydrolipoyllysine => Succinyl-CoA + Enzyme N6-(dihydrolipoyl)lysine. Succinyl-CoA + Enzyme N6-(dihydrolipoyl)lysine <=> CoA + [Dihydrolipoyllysine-residue succinyltransferase] S-succinyldihydrolipoyllysine (R02570, EC 2.3.1.61). Catalysed by 2-oxoglutarate dehydrogenase E2 component (dihydrolipoamide succinyltransferase): N288_12445.
6) Enzyme N6-(dihydrolipoyl)lysine <=> Enzyme N6-(lipoyl)lysine. Enzyme N6-(dihydrolipoyl)lysine + NAD+ <=> Enzyme N6-(lipoyl)lysine + NADH + H+ (R07618, EC 1.8.1.4). Catalysed by dihydrolipoyl dehydrogenase: N288_08800, N288_11530, N288_17735.
Alternative to steps 4-5: 2-Oxoglutarate <=> Succinyl-CoA. 2 Reduced ferredoxin + Succinyl-CoA + CO2 + 2 H+ <=> 2 Oxidized ferredoxin + 2-Oxoglutarate + CoA (R01197, EC 1.2.7.11, 1.2.7.3). Catalysed by 2-oxoglutarate/2-oxoacid ferredoxin oxidoreductase subunit alpha: N288_10160; 2-oxoglutarate/2-oxoacid ferredoxin oxidoreductase subunit beta: N288_10165.
7) Succinyl-CoA <=> Succinate. ATP + Succinate + CoA <=> ADP + Orthophosphate + Succinyl-CoA (R00405, EC 6.2.1.5). Catalysed by succinyl-CoA synthetase alpha subunit: N288_09640; succinyl-CoA synthetase beta subunit: sucC (N288_09635).
8) Succinate <=> Fumarate. Quinone + Succinate <=> Hydroquinone + Fumarate (R02164, EC 1.3.5.1). Catalysed by succinate dehydrogenase flavoprotein subunit: sdhA (N288_19355); succinate dehydrogenase iron-sulfur subunit: N288_19350; succinate dehydrogenase cytochrome b subunit: N288_19360.
9) Fumarate <=> (S)-Malate. (S)-Malate <=> Fumarate + H2O (R01082, EC 4.2.1.2). Catalysed by fumarate hydratase, class I: N288_03905; fumarate hydratase, class II: fumC (N288_06610).
10) (S)-Malate <=> Oxaloacetate. (S)-Malate + NAD+ <=> Oxaloacetate + NADH + H+ (R00342, EC 1.1.1.37). Catalysed by malate dehydrogenase: N288_19595. Alternatively: (S)-Malate + Quinone <=> Oxaloacetate + Hydroquinone (R00361, EC 1.1.5.4). Catalysed by malate dehydrogenase (quinone): N288_10590.

## Tetrahydrofolate biosynthesis, GTP => THF (module M00126, complete in this genome)
1) GTP <=> Formamidopyrimidine nucleoside triphosphate. GTP + H2O <=> Formamidopyrimidine nucleoside triphosphate (R00428, EC 3.5.4.16). Catalysed by GTP cyclohydrolase IA: N288_17060.
2) Formamidopyrimidine nucleoside triphosphate <=> 2,5-Diaminopyrimidine nucleoside triphosphate. Formamidopyrimidine nucleoside triphosphate + H2O <=> 2,5-Diaminopyrimidine nucleoside triphosphate + Formate (R05046, EC 3.5.4.16). Catalysed by GTP cyclohydrolase IA: N288_17060.
3) 2,5-Diaminopyrimidine nucleoside triphosphate <=> 2,5-Diamino-6-(5'-triphosphoryl-3',4'-trihydroxy-2'-oxopentyl)-amino-4-oxopyrimidine (R05048, EC 3.5.4.16). Catalysed by GTP cyclohydrolase IA: N288_17060.
4) 2,5-Diamino-6-(5'-triphosphoryl-3',4'-trihydroxy-2'-oxopentyl)-amino-4-oxopyrimidine <=> 7,8-Dihydroneopterin 3'-triphosphate. 7,8-Dihydroneopterin 3'-triphosphate + H2O <=> 2,5-Diamino-6-(5'-triphosphoryl-3',4'-trihydroxy-2'-oxopentyl)-amino-4-oxopyrimidine (R04639, EC 3.5.4.16). Catalysed by GTP cyclohydrolase IA: N288_17060.
5) 7,8-Dihydroneopterin 3'-triphosphate <=> Dihydroneopterin phosphate. 7,8-Dihydroneopterin 3'-triphosphate + H2O <=> Dihydroneopterin phosphate + Diphosphate (R04638, EC 3.6.1.67). Catalysed by dihydroneopterin triphosphate diphosphatase: N288_11145.
6) Dihydroneopterin phosphate <=> 7,8-Dihydroneopterin. Reaction R04621. No gene is listed for this step.
Alternative to steps 5-6: 7,8-Dihydroneopterin 3'-triphosphate <=> 7,8-Dihydroneopterin. 7,8-Dihydroneopterin 3'-triphosphate + 3 H2O <=> 7,8-Dihydroneopterin + 3 Orthophosphate (R04620, EC 3.1.3.1). Catalysed by alkaline phosphatase: N288_25580.
7) 7,8-Dihydroneopterin <=> 6-(Hydroxymethyl)-7,8-dihydropterin. 7,8-Dihydroneopterin <=> Glycolaldehyde + 6-(Hydroxymethyl)-7,8-dihydropterin (R03504, EC 4.1.2.25). Catalysed by 7,8-dihydroneopterin aldolase/epimerase/oxygenase: N288_00480.
8) 6-(Hydroxymethyl)-7,8-dihydropterin <=> 6-Hydroxymethyl-7,8-dihydropterin diphosphate. ATP + 6-(Hydroxymethyl)-7,8-dihydropterin <=> AMP + 6-Hydroxymethyl-7,8-dihydropterin diphosphate (R03503, EC 2.7.6.3). Catalysed by 2-amino-4-hydroxy-6-hydroxymethyldihydropteridine diphosphokinase: N288_00485.
9) From the product of step 7: 6-(Hydroxymethyl)-7,8-dihydropterin <=> Dihydropteroate. 6-(Hydroxymethyl)-7,8-dihydropterin + 4-Aminobenzoate <=> Dihydropteroate + H2O (R03066, EC 2.5.1.15). Catalysed by dihydropteroate synthase: N288_00475.
10) From the product of step 8: 6-Hydroxymethyl-7,8-dihydropterin diphosphate <=> Dihydropteroate. 6-Hydroxymethyl-7,8-dihydropterin diphosphate + 4-Aminobenzoate <=> Diphosphate + Dihydropteroate (R03067, EC 2.5.1.15). Catalysed by dihydropteroate synthase: N288_00475.
11) Dihydropteroate <=> Dihydrofolate. ATP + Dihydropteroate + L-Glutamate <=> ADP + Orthophosphate + Dihydrofolate (R02237, EC 6.3.2.12, 6.3.2.17). Catalysed by dihydrofolate synthase / folylpolyglutamate synthase: N288_19155.
12) Dihydrofolate <=> Tetrahydrofolate. Tetrahydrofolate + NAD+ <=> Dihydrofolate + NADH + H+ (R00936, EC 1.5.1.3). Catalysed by dihydrofolate reductase: N288_16345. Alternatively: Tetrahydrofolate + NADP+ <=> Dihydrofolate + NADPH + H+ (R00939, EC 1.5.1.3). Catalysed by dihydrofolate reductase: N288_16345.

## Pentose phosphate pathway (Pentose phosphate cycle) (module M00004, complete in this genome)
1) beta-D-Glucose 6-phosphate <=> D-Glucono-1,5-lactone 6-phosphate. beta-D-Glucose 6-phosphate + NADP+ <=> D-Glucono-1,5-lactone 6-phosphate + NADPH + H+ (R02736, EC 1.1.1.363, 1.1.1.49). Catalysed by glucose-6-phosphate 1-dehydrogenase: N288_17625. Alternatively: beta-D-Glucose 6-phosphate + NAD+ <=> D-Glucono-1,5-lactone 6-phosphate + NADH + H+ (R10907, EC 1.1.1.363). Catalysed by glucose-6-phosphate 1-dehydrogenase: N288_17625.
2) D-Glucono-1,5-lactone 6-phosphate <=> 6-Phospho-D-gluconate. D-Glucono-1,5-lactone 6-phosphate + H2O <=> 6-Phospho-D-gluconate (R02035, EC 3.1.1.31). Catalysed by 6-phosphogluconolactonase: N288_01165.
3) 6-Phospho-D-gluconate <=> D-Ribulose 5-phosphate. 6-Phospho-D-gluconate + NADP+ <=> D-Ribulose 5-phosphate + CO2 + NADPH + H+ (R01528, EC 1.1.1.44). Catalysed by 6-phosphogluconate dehydrogenase: N288_06145, N288_17630. Alternatively: 6-Phospho-D-gluconate + NAD+ <=> D-Ribulose 5-phosphate + CO2 + NADH + H+ (R10221, EC 1.1.1.343). Catalysed by 6-phosphogluconate dehydrogenase: N288_06145, N288_17630.
4) D-Ribulose 5-phosphate <=> D-Xylulose 5-phosphate (R01529, EC 5.1.3.1). Catalysed by ribulose-phosphate 3-epimerase: N288_09445.
5) From the product of step 3: D-Ribulose 5-phosphate <=> D-Ribose 5-phosphate. D-Ribose 5-phosphate <=> D-Ribulose 5-phosphate (R01056, EC 5.3.1.6). Catalysed by ribose 5-phosphate isomerase B: N288_22975, N288_23780.
6) D-Ribose 5-phosphate + D-Xylulose 5-phosphate <=> Sedoheptulose 7-phosphate + D-Glyceraldehyde 3-phosphate. Sedoheptulose 7-phosphate + D-Glyceraldehyde 3-phosphate <=> D-Ribose 5-phosphate + D-Xylulose 5-phosphate (R01641, EC 2.2.1.1). Catalysed by transketolase: N288_10355.
7) Sedoheptulose 7-phosphate + D-Glyceraldehyde 3-phosphate <=> D-Erythrose 4-phosphate + D-Fructose 6-phosphate (R08575, EC 2.2.1.2). Catalysed by transaldolase: N288_23885.
8) D-Erythrose 4-phosphate + D-Xylulose 5-phosphate <=> D-Fructose 6-phosphate + D-Glyceraldehyde 3-phosphate. D-Fructose 6-phosphate + D-Glyceraldehyde 3-phosphate <=> D-Erythrose 4-phosphate + D-Xylulose 5-phosphate (R01067, EC 2.2.1.1). Catalysed by transketolase: N288_10355.
9) D-Fructose 6-phosphate <=> alpha-D-Glucose 6-phosphate. alpha-D-Glucose 6-phosphate <=> D-Fructose 6-phosphate (R13199, EC 5.3.1.9). Catalysed by glucose-6-phosphate isomerase: pgi (N288_20660).
10) alpha-D-Glucose 6-phosphate <=> beta-D-Glucose 6-phosphate (R02739, EC 5.3.1.9). Catalysed by glucose-6-phosphate isomerase: pgi.

## Valine/isoleucine biosynthesis, pyruvate => valine / 2-oxobutanoate => isoleucine (module M00019, complete in this genome)
1) Pyruvate <=> (S)-2-Acetolactate. (S)-2-Acetolactate + CO2 <=> 2 Pyruvate (R00226, EC 2.2.1.6). Catalysed by acetolactate synthase I/II/III large subunit: N288_19290; acetolactate synthase I/III small subunit: N288_19285.
2) (S)-2-Acetolactate <=> 3-Hydroxy-3-methyl-2-oxobutanoic acid (R05071, EC 1.1.1.86). Catalysed by ketol-acid reductoisomerase: N288_19280.
3) 3-Hydroxy-3-methyl-2-oxobutanoic acid => (R)-2,3-Dihydroxy-3-methylbutanoate. (R)-2,3-Dihydroxy-3-methylbutanoate + NADP+ <=> 3-Hydroxy-3-methyl-2-oxobutanoic acid + NADPH + H+ (R04440, EC 1.1.1.86). Catalysed by ketol-acid reductoisomerase: N288_19280.
Alternative to steps 2-3: (S)-2-Acetolactate => (R)-2,3-Dihydroxy-3-methylbutanoate. (R)-2,3-Dihydroxy-3-methylbutanoate + NADP+ <=> (S)-2-Acetolactate + NADPH + H+ (R04439, EC 1.1.1.86). Catalysed by ketol-acid reductoisomerase: N288_19280.
4) (R)-2,3-Dihydroxy-3-methylbutanoate <=> 3-Methyl-2-oxobutanoic acid. (R)-2,3-Dihydroxy-3-methylbutanoate <=> 3-Methyl-2-oxobutanoic acid + H2O (R04441, EC 4.2.1.9). Catalysed by dihydroxy-acid dehydratase: N288_16445.
5) 3-Methyl-2-oxobutanoic acid <=> L-Valine. L-Valine + 2-Oxoglutarate <=> 3-Methyl-2-oxobutanoic acid + L-Glutamate (R01214, EC 2.6.1.42). Catalysed by branched-chain amino acid aminotransferase: N288_11905, N288_19295.
6) New starting compound: 2-Oxobutanoate <=> (S)-2-Aceto-2-hydroxybutanoate. Pyruvate + 2-Oxobutanoate <=> (S)-2-Aceto-2-hydroxybutanoate + CO2 (R08648, EC 2.2.1.6). Catalysed by acetolactate synthase I/II/III large subunit: N288_19290; acetolactate synthase I/III small subunit: N288_19285.
7) (S)-2-Aceto-2-hydroxybutanoate <=> (R)-3-Hydroxy-3-methyl-2-oxopentanoate (R05069, EC 1.1.1.86). Catalysed by ketol-acid reductoisomerase: N288_19280.
8) (R)-3-Hydroxy-3-methyl-2-oxopentanoate => (R)-2,3-Dihydroxy-3-methylpentanoate. (R)-2,3-Dihydroxy-3-methylpentanoate + NADP+ <=> (R)-3-Hydroxy-3-methyl-2-oxopentanoate + NADPH + H+ (R05068, EC 1.1.1.86). Catalysed by ketol-acid reductoisomerase: N288_19280.
9) (R)-2,3-Dihydroxy-3-methylpentanoate <=> (S)-3-Methyl-2-oxopentanoic acid. (R)-2,3-Dihydroxy-3-methylpentanoate <=> (S)-3-Methyl-2-oxopentanoic acid + H2O (R05070, EC 4.2.1.9). Catalysed by dihydroxy-acid dehydratase: N288_16445.
10) (S)-3-Methyl-2-oxopentanoic acid <=> L-Isoleucine. L-Isoleucine + 2-Oxoglutarate <=> (S)-3-Methyl-2-oxopentanoic acid + L-Glutamate (R02199, EC 2.6.1.42). Catalysed by branched-chain amino acid aminotransferase: N288_11905, N288_19295.

## De novo purine biosynthesis, PRPP + glutamine => IMP (module M00048, complete in this genome)
1) 5-Phospho-alpha-D-ribose 1-diphosphate + L-Glutamine <=> 5-Phosphoribosylamine. 5-Phosphoribosylamine + Diphosphate + L-Glutamate <=> L-Glutamine + 5-Phospho-alpha-D-ribose 1-diphosphate + H2O (R01072, EC 2.4.2.14). Catalysed by amidophosphoribosyltransferase: N288_01695.
2) 5-Phosphoribosylamine <=> 5'-Phosphoribosylglycinamide. ATP + 5-Phosphoribosylamine + Glycine <=> ADP + Orthophosphate + 5'-Phosphoribosylglycinamide (R04144, EC 6.3.4.13). Catalysed by phosphoribosylamine---glycine ligase: N288_01715.
3) 5'-Phosphoribosylglycinamide <=> 5'-Phosphoribosyl-N-formylglycinamide. 10-Formyltetrahydrofolate + 5'-Phosphoribosylglycinamide <=> Tetrahydrofolate + 5'-Phosphoribosyl-N-formylglycinamide (R04325, EC 2.1.2.2). Catalysed by phosphoribosylglycinamide formyltransferase 1: N288_01705.
4) 5'-Phosphoribosyl-N-formylglycinamide <=> 2-(Formamido)-N1-(5'-phosphoribosyl)acetamidine. ATP + 5'-Phosphoribosyl-N-formylglycinamide + L-Glutamine + H2O <=> ADP + Orthophosphate + 2-(Formamido)-N1-(5'-phosphoribosyl)acetamidine + L-Glutamate (R04463, EC 6.3.5.3). Catalysed by phosphoribosylformylglycinamidine synthase subunit PurS: N288_01680; phosphoribosylformylglycinamidine synthase subunit PurQ / glutaminase: N288_01685; phosphoribosylformylglycinamidine synthase subunit PurL: N288_01690.
